A3R06 (sirno/niche_expansion_data): Cysteine Metabolism
Organism: an organism or community that the file does not name
11 reactions and 19 genes.
The model file names no subsystems; reactions are grouped by the subsystem or pathway that their identifiers have in BiGG, VMH, KEGG or MetaCyc, so a group may be only a fragment of its pathway.

reaction | equation | compartment | EC | gene rule | PMID
AMPTASECG: Alanyl aminopeptidase (cys-gly) | Cys-Gly + H2O → L-Cysteine + Glycine | cytosol | 3.4.13.18 | SEED_fig_6666666_289160_peg_200 or SEED_fig_6666666_289160_peg_2035 or SEED_fig_6666666_289160_peg_2588 | -
AHSERL4: Cysteine synthase  Thiosulfate | O-Acetyl-L-serine + Reduced thioredoxin + Thiosulfate ⇌ Acetate + L-Cysteine + H+ + Sulfite + Oxidized thioredoxin | cytosol | 2.5.1.47, 2.5.1.49, 4.2.99.8 | - | -
SADT2: Sulfate adenyltransferase | ATP + GTP + H2O + Sulfate → Adenosine 5'-phosphosulfate + GDP + Phosphate + Diphosphate | cytosol | 2.7.7.4 | SEED_fig_6666666_289160_peg_1051 or SEED_fig_6666666_289160_peg_170 or SEED_fig_6666666_289160_peg_3145 | -
ADSK: Adenylyl-sulfate kinase | Adenosine 5'-phosphosulfate + ATP → ADP + H+ + 3'-Phosphoadenylyl sulfate | cytosol | 2.7.1.25 | SEED_fig_6666666_289160_peg_1051 or SEED_fig_6666666_289160_peg_989 | -
PAPSR: Phosphoadenylyl-sulfate reductase (thioredoxin) | 3'-Phosphoadenylyl sulfate + Reduced thioredoxin → 2 H+ + Adenosine 3',5'-bisphosphate + Sulfite + Oxidized thioredoxin | cytosol | 1.8.4.8 | SEED_fig_6666666_289160_peg_1373 or SEED_fig_6666666_289160_peg_4008 or SEED_fig_6666666_289160_peg_4261 or SEED_fig_6666666_289160_peg_756 | -
BPNT: 3',5'-bisphosphate nucleotidase | H2O + Adenosine 3',5'-bisphosphate → AMP + Phosphate | cytosol | 3.1.3.7 | SEED_fig_6666666_289160_peg_1340 or SEED_fig_6666666_289160_peg_3754 or SEED_fig_6666666_289160_peg_4211 | -
PAPSR2: Phosphoadenylyl-sulfate reductase (glutaredoxin) | Glutaredoxin (reduced) + 3'-Phosphoadenylyl sulfate → Glutaredoxin (oxidized) + 2 H+ + Adenosine 3',5'-bisphosphate + Sulfite | cytosol | 1.8.4.8 | SEED_fig_6666666_289160_peg_4064 | -
SERAT: Serine O-acetyltransferase | Acetyl-CoA + L-Serine ⇌ O-Acetyl-L-serine + CoA | cytosol | 2.3.1.30 | SEED_fig_6666666_289160_peg_1901 | -
CYSS: Cysteine synthase | O-Acetyl-L-serine + Hydrogen sulfide → Acetate + L-Cysteine + H+ | cytosol | 2.5.1.65 | SEED_fig_6666666_289160_peg_1540 or SEED_fig_6666666_289160_peg_58 | -
SLCYSS: O-acetyl-L-serine sulfhydrylase | O-Acetyl-L-serine + Thiosulfate → Acetate + S-Sulfo-L-cysteine | cytosol | 2.5.1.47 | SEED_fig_6666666_289160_peg_4135 | -
SCYSSL: S-sulfo-L-cysteine sulfite lyase | 2 Reduced glutathione + S-Sulfo-L-cysteine → L-Cysteine + Oxidized glutathione + H+ + Sulfite | cytosol | - | - | -